SRR9220645.asm1 (Gibbons-Lab/2021_microbiome_course_data): Arginine and proline metabolism
Organism: an organism or community that the file does not name
33 reactions and 21 genes.
The model file names no subsystems; reactions are grouped by the subsystem or pathway that their identifiers have in BiGG, VMH, KEGG or MetaCyc, so a group may be only a fragment of its pathway.

1. Aminobutyraldehyde dehydrogenase (ABUTD), EC 1.2.1.-, 1.2.1.19, 1.2.1.3
   4-Aminobutanal + H2O + NAD+ -> 4-Aminobutanoate + 2 H+ + NADH  (cytosol)
   Genes: k141_48_20

2. Acetylornithine deacetylase (ACODA), EC 3.5.1.14, 3.5.1.16
   N2-Acetyl-L-ornithine + H2O -> Acetate + Ornithine  (cytosol)
   Genes: k141_127_84 or k141_92_21

3. Ornithine carbamoyltransferase (OCBT), EC 2.1.3.3
   Carbamoyl phosphate + Ornithine <-> L-Citrulline + H+ + Phosphate  (cytosol)
   Genes: k141_29_11 or k141_99_36

4. Argininosuccinate synthase (ARGSS), EC 6.3.4.5
   L-Aspartate + ATP + L-Citrulline -> AMP + N(omega)-(L-Arginino)succinate + H+ + Diphosphate  (cytosol)
   Genes: k141_173_3 or k141_173_4

5. Argininosuccinate lyase (ARGSL), EC 4.3.2.1
   N(omega)-(L-Arginino)succinate <-> L-Arginine + Fumarate  (cytosol)
   Genes: k141_173_4

6. L Arginine pyruvate transaminase (ARUH), EC 2.6.1.84
   L-Arginine + Pyruvate <-> 2-Oxoarginine + L-Alanine  (cytosol)
   Genes: k141_18_29

7. Ornithine carbamoyltransferase  catabolic (OCBT2i)
   L-Citrulline + H+ + Phosphate -> Carbamoyl phosphate + Ornithine  (cytosol)
   Genes: k141_99_36

8. Ornithine Decarboxylase (ORNDC), EC 4.1.1.17
   H+ + Ornithine -> CO2 + Putrescine  (cytosol)
   Genes: k141_219_1

9. Spermidine synthase (SPMS), EC 2.5.1.16
   S-Adenosylmethioninamine + Putrescine -> 5-Methylthioadenosine + H+ + Spermidine  (cytosol)

10. Methylthioadenosine nucleosidase (MTAN), EC 3.2.2.16, 3.2.2.9
   5-Methylthioadenosine + H2O -> 5-Methylthio-D-ribose + Adenine  (cytosol)
   Genes: k141_84_13

11. 5-methylthioribose kinase (MTRK), EC 2.7.1.100
   5-Methylthio-D-ribose + ATP -> 5-Methylthio-5-deoxy-D-ribose 1-phosphate + ADP + H+  (cytosol)

12. 5-methylthioribose-1-phosphate isomerase (MTRI), EC 5.3.1.23
   5-Methylthio-5-deoxy-D-ribose 1-phosphate <-> 5-Methylthio-5-deoxy-D-ribulose 1-phosphate  (cytosol)

13. 5-Methylthio-5-deoxy-D-ribulose 1-phosphate dehydratase (MDRPD), EC 4.2.1.109
   5-Methylthio-5-deoxy-D-ribulose 1-phosphate -> 2,3-diketo-5-methylthio-1-phosphopentane + H2O  (cytosol)

14. Ornithine transaminase (ORNTA), EC 2.6.1.13
   2-Oxoglutarate + Ornithine <-> L-Glutamate 5-semialdehyde + L-Glutamate  (cytosol)

15. L-glutamate 5-semialdehyde dehydratase (spontaneous) (G5SADs)
   L-Glutamate 5-semialdehyde -> 1-Pyrroline-5-carboxylate + H2O + H+  (cytosol)
   Genes: none (spontaneous)

16. Pyrroline-5-carboxylate reductase (P5CR), EC 1.5.1.2
   1-Pyrroline-5-carboxylate + 2 H+ + NADPH -> NADP+ + L-Proline  (cytosol)
   Genes: k141_61_13

17. Pyrroline-5-carboxylate reductase(nadh) (P5CRx), EC 1.5.1.2, 1.5.99.8
   1-Pyrroline-5-carboxylate + 2 H+ + NADH -> NAD+ + L-Proline  (cytosol)
   Genes: k141_61_13

18. N-acetylglutamate synthase (ACGS), EC 2.3.1.1
   Acetyl-CoA + L-Glutamate -> N-Acetyl-L-glutamate + CoA + H+  (cytosol)
   Genes: k141_187_8

19. Acetylornithine transaminase (ACOTA), EC 2.6.1.11
   N2-Acetyl-L-ornithine + 2-Oxoglutarate <-> N-Acetyl-L-glutamate 5-semialdehyde + L-Glutamate  (cytosol)

20. N-acetylornithine deacetylase (NACODA)
   N-Acetyl-L-glutamate 5-semialdehyde + H2O -> Acetate + L-Glutamate 5-semialdehyde  (cytosol)
   Genes: k141_92_21

21. Glutamate 5-kinase (GLU5K), EC 2.7.2.11
   ATP + L-Glutamate -> ADP + L-Glutamate 5-phosphate  (cytosol)
   Genes: k141_85_10 or k141_85_11

22. Glutamate-5-semialdehyde dehydrogenase (G5SD), EC 1.2.1.41
   L-Glutamate 5-phosphate + H+ + NADPH -> L-Glutamate 5-semialdehyde + NADP+ + Phosphate  (cytosol)
   Genes: k141_85_11

23. Glutamate 5 semialdehyde dehydrogenase (G5SD2), EC 1.2.1.41
   L-Glutamate 5-phosphate + H+ + NADH -> L-Glutamate 5-semialdehyde + NAD+ + Phosphate  (cytosol)
   Genes: k141_85_11

24. Adenosylmethionine decarboxylase (ADMDC), EC 4.1.1.50
   S-Adenosyl-L-methionine + H+ -> S-Adenosylmethioninamine + CO2  (cytosol)

25. Carbamoyl-phosphate synthase (glutamine-hydrolysing) (CBPS), EC 6.3.5.5
   2 ATP + L-Glutamine + H2O + Bicarbonate -> 2 ADP + Carbamoyl phosphate + L-Glutamate + 2 H+ + Phosphate  (cytosol)
   Genes: k141_29_10 or k141_29_11 or k141_29_8 or k141_29_9 or (k141_29_8 and k141_29_9)

26. L hydroxyproline reductase  NAD (HPROa), EC 1.5.1.12, 1.5.1.2
   L 1 Pyrroline 3 hydroxy 5 carboxylate + 2 H+ + NADH -> Trans 4 Hydroxy L proline + NAD+  (cytosol)
   Genes: k141_61_13

27. L hydroxyproline reductase  NADP (HPROb), EC 1.5.1.12, 1.5.1.2
   L 1 Pyrroline 3 hydroxy 5 carboxylate + 2 H+ + NADPH <-> Trans 4 Hydroxy L proline + NADP+  (cytosol)
   Genes: k141_61_13

28. PY5CCR
   L 1 Pyrroline 3 hydroxy 5 carboxylate + NADH + 2 H+ -> Trans 4 Hydroxy L proline + NAD+  (cytosol)
   Genes: k141_61_13

29. PY5CCR2
   L 1 Pyrroline 3 hydroxy 5 carboxylate + NADPH + 2 H+ -> Trans 4 Hydroxy L proline + NADP+  (cytosol)
   Genes: k141_61_13

30. PY5CDHE
   L 1 Pyrroline 3 hydroxy 5 carboxylate + 2 H2O + NADP+ -> L erythro 4 Hydroxyglutamate + H+ + NADPH  (cytosol)

31. L erythro 4 Hydroxyglutamate2 oxoglutarate aminotransferase (EHGLAT), EC 2.6.1.23
   2-Oxoglutarate + L erythro 4 Hydroxyglutamate -> 4 Hydroxy 2 oxoglutarate + L-Glutamate  (cytosol)
   Genes: k141_18_29 or k141_219_9 or k141_84_64

32. Succinate-semialdehyde dehydrogenase (NAD) (SSALx), EC 1.2.1.16, 1.2.1.24
   H2O + NAD+ + Succinic semialdehyde -> 2 H+ + NADH + Succinate  (cytosol)
   Genes: k141_136_50 or k141_48_20 or k141_82_11

33. Succinate-semialdehyde dehydrogenase (NADP) (SSALy), EC 1.2.1.16, 1.2.1.79
   H2O + NADP+ + Succinic semialdehyde -> 2 H+ + NADPH + Succinate  (cytosol)
   Genes: k141_48_20 or k141_82_11